AGORA2 Proteus mirabilis ATCC 29906: Vitamin B12 metabolism
Organism: Proteus mirabilis ATCC 29906
16 reactions and 12 genes.
Reactions are grouped by the subsystem they have in other AGORA2 strains.

1. adenosylcobinamide-phosphate synthase, EC 6.3.1.10
   adenosyl-cobyric acid + 1-Aminopropan-2-ol + ATP -> Adenosyl cobinamide + ADP + H+ + phosphate  (cytoplasm)
   Genes: 525369.4.3549.peg

2. Adenosyl cobinamide kinase, EC 2.7.1.156
   Adenosyl cobinamide + ATP -> Adenosyl cobinamide phosphate + ADP + H+  (cytoplasm)

3. Adenosyl cobinamide phosphate guanyltransferase, EC 2.7.1.156
   Adenosyl cobinamide phosphate + GTP + H+ -> Adenosine-GDP-cobinamide + Diphosphate  (cytoplasm)

4. Adenosylcobalamin 5-phosphate synthase, EC 3.1.3.73
   Adenosine-GDP-cobinamide + N1-(alpha-D-ribosyl)-5,6-dimethylbenzimidazole -> Adenosylcobalamin + GMP + H+  (cytoplasm)

5. Cobinamide adenyltransferase, EC 2.5.1.17
   ATP + Cobinamide + H+ <-> Adenosyl cobinamide + triphosphate(5-)  (cytoplasm)
   Genes: g.2021.peg.1907

6. adenosylcobinamide-phosphate synthase, EC 6.3.1.10
   adenosyl-cobyric acid + D-1-Aminopropan-2-ol O-phosphate + ATP -> Adenosyl cobinamide phosphate + ADP + H+ + phosphate  (cytoplasm)
   Genes: 525369.4.3549.peg

7. Oxygen Independent coproporphyrinogen-III oxidase, EC 1.3.99.22
   2 S-Adenosyl-L-methionine + Coproporphyrinogen III -> 2 CO2 + 2 5-Deoxyadenosine + 2 L-methionine + Protoporphyrinogen IX  (cytoplasm)
   Genes: g.2021.peg.2239

8. protoporphyrinogen oxidase (anaerobic), EC 1.3.3.4
   3 Fumarate + Protoporphyrinogen IX -> Protoporphyrin + 3 Succinate  (cytoplasm)
   Genes: g.2021.peg.1535

9. cob(II)yrinic acid a,c-diamide reductase, EC 1.16.8.1
   2 Cob(II)yrinate a,c diamide + NADH -> 2 Cob(I)yrinate a,c diamide + H+ + NAD+  (cytoplasm)
   Genes: 525369.4.peg.205

10. cob(I)yrinic acid a,c-diamide adenosyltransferase, EC 2.5.1.17
   ATP + Cob(I)yrinate a,c diamide + H+ -> Adenosyl cobyrinate diamide + triphosphate(5-)  (cytoplasm)
   Genes: 525369.4.205_29.peg

11. alpha-ribazole 5-phosphate phosphatase, EC 3.1.3.-
   N1-(5-Phospho-alpha-D-ribosyl)-5,6-dimethylbenzimidazole + H2O -> phosphate + N1-(alpha-D-ribosyl)-5,6-dimethylbenzimidazole  (cytoplasm)

12. S adenosyl L methionine uroporphyrinogen III C methyltransferase
   S-Adenosyl-L-methionine + Uroporphyrinogen III <-> S-Adenosyl-L-homocysteine + H+ + Precorrin 1  (cytoplasm)
   Genes: g.2021.peg.2334 or g.2021.peg.808

13. S adenosyl L methionine precorrin 1 C methyltransferase
   S-Adenosyl-L-methionine + Precorrin 1 <-> S-Adenosyl-L-homocysteine + dihydrosirohydrochlorin  (cytoplasm)
   Genes: g.2021.peg.808 or g.2021.peg.2334

14. sirohydrochlorin cobaltochelatase, EC 4.99.1.3
   Co2+ + dihydrosirohydrochlorin -> cobalt-precorrin 2 + 3 H+  (cytoplasm)
   Genes: 525369.4.peg.1146 or 525369.4.peg.347

15. sirohydrochlorin dehydrogenase (NAD), EC 1.3.1.76, 2.1.1.107
   dihydrosirohydrochlorin + NAD+ -> H+ + NADH + sirohydrochlorin  (cytoplasm)
   Genes: 525369.4.1146_1_2.peg or 525369.4.1146_1_2.peg or 525369.4.347_1_2.peg or 525369.4.347_1_2.peg

16. sirohydrochlorin ferrochelatase, EC 2.1.1.107, 1.3.1.76, 4.99.1.4
   Fe2+ + sirohydrochlorin -> 3 H+ + Siroheme  (cytoplasm)
   Genes: g.2021.peg.808 or g.2021.peg.2334

Genes: 525369.4.3549.peg, g.2021.peg.1907, g.2021.peg.2239, 525369.4.205_29.peg, 525369.4.peg.205, g.2021.peg.808, g.2021.peg.2334, g.2021.peg.1535, 525369.4.peg.1146, 525369.4.peg.347, 525369.4.1146_1_2.peg, 525369.4.347_1_2.peg